# Degradation of aromatic compounds - Malassezia restricta
KEGG pathway mrt01220
Organism: Malassezia restricta (Eukaryotes > Fungi > Basidiomycetes > Malasseziomycetes)
Projected from a reference pathway through KEGG orthologs, so not all of it need apply to this organism.
Class: Pathway map

Microorganisms are known to be capable of degrading diverse chemical substances including man-made chemicals in the environment that are mostly aromatic compounds. This diagram illustrates combination patterns of reaction modules for biodegradation of aromatic compounds, consisting of three main types of ring dihydroxylation modules, followed by meta- or ortho-cleavage modules, together with an optional preprocessing module for converting methyl group to carboxyl group on the aromatic ring.

## Reactions
* 6-Hydroxyhexanoic acid => Adipate semialdehyde. 6-Hydroxyhexanoic acid + NADP+ <=> Adipate semialdehyde + NADPH + H+ (R05231, EC 1.1.1.2). Catalysed by alcohol dehydrogenase (NADP+): MRET_1998.
* 1-Hydroxymethylnaphthalene => 1-Naphthaldehyde. 1-Hydroxymethylnaphthalene + NAD+ <=> 1-Naphthaldehyde + NADH + H+ (R06917, EC 1.1.1.1). Catalysed by S-(hydroxymethyl)glutathione dehydrogenase / alcohol dehydrogenase: MRET_1278.
* (2-Naphthyl)methanol => 2-Naphthaldehyde. (2-Naphthyl)methanol + NAD+ <=> 2-Naphthaldehyde + NADH + H+ (R06927, EC 1.1.1.1). Catalysed by S-(hydroxymethyl)glutathione dehydrogenase / alcohol dehydrogenase: MRET_1278.
